Path2Models BMID000000141676: Pyruvate metabolism
Organism: Pasteurella multocida (strain Pm70)
36 reactions and 37 genes.
The model assigns no subsystems; reactions are grouped by the KEGG pathway of their KEGG reaction, so a group may be only a fragment of its pathway. Arrows are two-way because the pipeline did not curate directions.

1. acetyl-CoA:phosphate acetyltransferase (MNXR4502_i), EC 2.3.1.8
   CoA + acetyl phosphate(2-) <=> acetyl-CoA(4-) + phosphate  (intracellular)
   Genes: PM0705

2. acetyl-CoA:enzyme N6-(dihydrolipoyl)lysine S-acetyltransferase (MNXR15075_i), EC 2.3.1.12
   dihydrolipoylprotein + acetyl-CoA(4-) <=> CoA + [Dihydrolipoyllysine-residue acetyltransferase] S-acetyldihydrolipoyllysine  (intracellular)
   Genes: PM0894 or PM0893 or PM0895

3. R03270 (MNXR59470_i), EC 1.2.4.1
   H(+) + [Dihydrolipoyllysine-residue acetyltransferase] S-acetyldihydrolipoyllysine + Thiamine diphosphate <=> 2-Hydroxyethyl-ThPP + Enzyme N6-(lipoyl)lysine  (intracellular)
   Genes: PM0895 or PM0893 or PM0894

4. pyruvate:thiamin diphosphate acetaldehydetransferase (decarboxylating) (MNXR59103_i), EC 1.2.4.1, 2.2.1.6, 4.1.1.1
   H(+) + H(+) + pyruvate + Thiamine diphosphate <=> CO(2) + 2-Hydroxyethyl-ThPP  (intracellular)
   Genes: PM0895 or PM0869 or PM0870 or PM1627 or PM1628 or PM0893 or PM0894

5. ATP:oxaloacetate carboxy-lyase (transphosphorylating;phosphoenolpyruvate-forming) (MNXR4383_i), EC 4.1.1.49
   CO(2) + ADP + phosphoenolpyruvate <=> ATP + oxaloacetate  (intracellular)
   Genes: PM1542 or PM0546

6. (S)-malate:NAD+ oxidoreductase (MNXR3464_i), EC 1.1.1.299, 1.1.1.37, 1.1.1.38
   H(+) + NADH(2-) + oxaloacetate <=> NAD(+) + (S)-malate  (intracellular)
   Genes: PM0550

7. (S)-malate hydro-lyase (fumarate-forming) (MNXR2338_i), EC 4.2.1.2
   H2O + fumarate(2-) <=> (S)-malate  (intracellular)
   Genes: PM0823

8. (S)-Malate:NADP+ oxidoreductase(oxaloacetate-decarboxylating) (MNXR3471_i), EC 1.1.1.38, 1.1.1.39, 1.1.1.40, 4.1.1.3
   CO(2) + pyruvate + NADPH <=> NADP(+) + (S)-malate  (intracellular)
   Genes: PM0002

9. (S)-malate:NAD+ oxidoreductase (decarboxylating) (MNXR3470_i), EC 1.1.1.38, 1.1.1.39, 1.1.1.40, 4.1.1.3
   NAD(+) + (S)-malate <=> NADH(2-) + CO(2) + pyruvate  (intracellular)
   Genes: PM0002

10. phosphate:oxaloacetate carboxy-lyase (adding phosphate;phosphoenolpyruvate-forming) (MNXR4381_i), EC 4.1.1.31
   H(+) + oxaloacetate + phosphate <=> CO(2) + H2O + phosphoenolpyruvate  (intracellular)
   Genes: PM0546 or PM1542

11. oxaloacetate carboxy-lyase (pyruvate-forming) (MNXR3932_i), EC 1.1.1.38, 1.1.1.40, 4.1.1.-, 4.1.1.3
   H(+) + oxaloacetate <=> CO(2) + pyruvate  (intracellular)
   Genes: PM1421 or PM1422 or PM1423

12. pyruvate:ferredoxin 2-oxidoreductase (CoA-acetylating) (MNXR56605_i), EC 1.2.7.-, 1.2.7.1
   H(+) + CO(2) + reduced ferredoxin + acetyl-CoA(4-) <=> CoA + oxidized ferredoxin + pyruvate  (intracellular)
   Genes: PM0075 or PM0893 or PM0894 or PM0895

13. ATP:pyruvate 2-O-phosphotransferase (MNXR4545_i), EC 2.7.1.40
   pyruvate + ATP <=> H(+) + ADP + phosphoenolpyruvate  (intracellular)
   Genes: PM0653 or PM1028

14. NTP:pyruvate O2-phosphotransferase (MNXR15015_i), EC 2.7.1.40
   pyruvate + ribonucleoside triphosphate <=> ribonucleoside diphosphate + phosphoenolpyruvate  (intracellular)
   Genes: PM0653

15. GTP:oxaloacetate carboxy-lyase (adding GTP;phosphoenolpyruvate-forming) (MNXR55831_i), EC 4.1.1.32
   H(+) + oxaloacetate + GTP <=> CO(2) + GDP(2-) + phosphoenolpyruvate  (intracellular)
   Genes: PM0546 or PM1542

16. ITP:oxaloacetate carboxy-lyase (adding ITP; phosphoenolpyruvate-forming) (MNXR57656_i), EC 4.1.1.32, 4.1.1.49
   H(+) + CO(2) + phosphoenolpyruvate + IDP <=> ITP(3-) + oxaloacetate  (intracellular)
   Genes: PM0546 or PM1542

17. (S)-Lactate:oxaloacetate oxidoreductase (MNXR6946_i), EC 1.1.99.7
   pyruvate + (S)-malate <=> (S)-lactate + oxaloacetate  (intracellular)
   Genes: PM0288

18. (S)-Lactate:ferricytochrome-c 2-oxidoreductase (MNXR3190_i), EC 1.1.2.3
   2 H(+) + pyruvate + 2 ferrocytochrome c <=> (S)-lactate + 2 ferricytochrome c  (intracellular)
   Genes: PM0288

19. (S)-Lactate:NAD+ oxidoreductase (MNXR3215_i), EC 1.1.1.27
   H(+) + NADH(2-) + pyruvate <=> (S)-lactate + NAD(+)  (intracellular)
   Genes: PM0288

20. enzyme N6-(dihydrolipoyl)lysine:NAD+ oxidoreductase (MNXR60456_i), EC 1.8.1.4
   H(+) + NADH(2-) + Enzyme N6-(lipoyl)lysine <=> dihydrolipoylprotein + NAD(+)  (intracellular)
   Genes: PM0893 or PM0277 or PM0278 or PM0894 or PM0895

21. acetaldehyde:NAD+ oxidoreductase (CoA-acetylating) (MNXR353_i), EC 1.2.1.10
   H(+) + NADH(2-) + acetyl-CoA(4-) <=> CoA + acetaldehyde + NAD(+)  (intracellular)
   Genes: PM1453

22. Pyruvate:carbon-dioxide ligase (ADP-forming) (MNXR4112_i), EC 6.4.1.1
   pyruvate + ATP + bicarbonate <=> H(+) + oxaloacetate + ADP + phosphate  (intracellular)
   Genes: PM1421 or PM1422 or PM1423

23. (S)-malate:NADP+ oxidoreductase (MNXR3468_i), EC 1.1.1.299, 1.1.1.82
   H(+) + oxaloacetate + NADPH <=> NADP(+) + (S)-malate  (intracellular)
   Genes: PM0550

24. ATP:pyruvate,water phosphotransferase (MNXR4414_i), EC 2.7.9.2
   H2O + pyruvate + ATP <=> 2 H(+) + AMP + phosphoenolpyruvate + phosphate  (intracellular)
   Genes: PM0653

25. Acetyl-CoA:formate C-acetyltransferase (MNXR4175_i), EC 1.97.1.4, 2.3.1.54
   CoA + pyruvate <=> acetyl-CoA(4-) + formate  (intracellular)
   Genes: PM0075 or PM0893 or PM0894 or PM0895

26. acetyl-CoA:3-methyl-2-oxobutanoate C-acetyltransferase (thioester-hydrolysing, carboxymethyl-forming) (MNXR3135_i), EC 2.3.3.13, 4.1.3.12
   H2O + acetyl-CoA(4-) + 3-methyl-2-oxobutanoate <=> H(+) + CoA + (2S)-2-isopropylmalate(2-)  (intracellular)
   Genes: PM1962

27. acetyl adenylate:CoA acetyltransferase (MNXR56276_i), EC 6.2.1.1
   H(+) + AMP + acetyl-CoA(4-) <=> CoA + acetyl AMP  (intracellular)
   Genes: PM0692

28. ATP:acetate adenylyltransferase (MNXR56306_i), EC 6.2.1.1
   H(+) + acetate + ATP <=> diphosphate(3-) + acetyl AMP  (intracellular)
   Genes: PM0692

29. diphosphate:acetate phosphotransferase (MNXR8294_i), EC 2.7.2.12
   acetyl phosphate(2-) + phosphate <=> diphosphate(3-) + acetate  (intracellular)
   Genes: PM0704

30. ATP:acetate phosphotransferase (MNXR390_i), EC 2.7.2.1, 2.7.2.15
   acetyl phosphate(2-) + ADP <=> acetate + ATP  (intracellular)
   Genes: PM0704

31. Acetyl phosphate phosphohydrolase (MNXR461_i), EC 3.6.1.7
   H2O + acetyl phosphate(2-) <=> H(+) + acetate + phosphate  (intracellular)
   Genes: PM0396

32. Acetate:CoA ligase (ADP-forming) (MNXR9724_i), EC 6.2.1.13
   CoA + acetate + ATP <=> acetyl-CoA(4-) + ADP + phosphate  (intracellular)
   Genes: PM0692

33. Acetyl-CoA:carbon-dioxide ligase (ADP-forming) (MNXR358_i), EC 6.4.1.2
   H(+) + malonyl-CoA(5-) + ADP + phosphate <=> acetyl-CoA(4-) + ATP + bicarbonate  (intracellular)
   Genes: PM0292 or PM0636 or PM1091 or PM1092

34. (R)-S-Lactoylglutathione methylglyoxal-lyase (isomerizing) (MNXR3231_i), EC 4.4.1.5
   methylglyoxal + glutathione <=> (R)-S-lactoylglutathionate(1-)  (intracellular)
   Genes: PM0987

35. (R)-S-Lactoylglutathione hydrolase (MNXR2772_i), EC 3.1.2.6
   H(+) + (R)-lactate + glutathione <=> (R)-S-lactoylglutathionate(1-) + H2O  (intracellular)
   Genes: PM0685

36. Succinate:ubiquinone oxidoreductase (MNXR35686_i), EC 1.3.5.1
   succinate(2-) + Ubiquinone <=> Ubiquinol + fumarate(2-)  (intracellular)
   Genes: PM0198 or PM0199 or PM0200 or PM0201

Genes: PM0895, PM0869, PM0870, PM1627, PM1628, PM0893, PM0894, PM0653, PM1028, PM0277, PM0278, PM1542, PM0546, PM0823, PM0550, PM1962, PM1453, PM0705, PM0704, PM0987, PM0685, PM1421, PM1422, PM1423, PM0075, PM0002, PM0288, PM0692, PM0292, PM0636, PM1091, PM1092, PM0396, PM0198, PM0199, PM0200, PM0201